One subsystem of tarmodcandida (hongzhonglu/AlphaGEM), a genome-scale metabolic model of Saccharomyces cerevisiae S288C: 6 reactions and 6 genes.

- H+ + keto-phenylpyruvate -> CO2 + phenylacetaldehyde in the cytosol. phenylpyruvate decarboxylase (EC 4.1.1.43), encoded by Q59MU3. PMID 12902239. KEGG R01377; MetaNetX MNXR125761. MetaNetX ID curated (PR #220)
- H+ + NADH + phenylacetaldehyde -> 2-phenylethanol + NAD in the cytosol. aldehyde dehydrogenase (2-phenylethanol, NAD) (EC 1.1.1.-, 1.1.1.1, 1.1.1.284), encoded by A0A1D8PU61 or O94038. PMID 12702265. KEGG R02611; MetaNetX MNXR95722.
- H+ + NADPH + phenylacetaldehyde -> 2-phenylethanol + NADP(+) in the cytosol. aldehyde dehydrogenase (2-phenylethanol, NADP) (EC 1.1.1.2), encoded by Q5AC33. PMID 11742541, 12423374. MetaNetX MNXR95723.
- H2O + 2-Phenylacetamide <-> ammonium + phenylacetic acid in the cytosol. 2-phenylacetamide amidohydrolase (EC 3.5.1.4), encoded by A0A1D8PPY3. KEGG R02540; MetaNetX MNXR95813. added after new annotation (PR #142)
- H+ + phenylacetic acid -> 4-hydroxyphenyl acetate in the cytosol. R06790, no gene assigned. KEGG R06790; MetaNetX MNXR139469. metabolites observed in metabolomics data (PR #156) | MetaNetX ID curated (PR #220)
- acetyl-CoA + [protein]-L-lysine <-> CoA + H+ + [protein]-N(6)-acetyl-L-lysine in the cytosol. D-amino-acid N-acetyltransferase HPA3 (DNT) (EC 2.3.1.36) (EC 2.3.1.48) (Histone and other protein acetyltransferase 3), encoded by A0A1D8PP99. added after new annotation (PR #142)

Subsystem: Phenylalanine metabolism